One subsystem of KBase model GCF_000018665.1, a genome-scale metabolic model of Delftia acidovorans SPH-1: 12 reactions and 19 genes.
The model file names no subsystems; reactions are grouped by the subsystem or pathway that their identifiers have in BiGG, VMH, KEGG or MetaCyc, so a group may be only a fragment of its pathway.

1. Cadmium-translocating P-type ATPase, EC 3.6.3.3, 3.6.3.46, 3.A.3.-.-
   H2O [cytosol] + ATP [cytosol] + Cd2+ [cytosol] -> ADP [cytosol] + Phosphate [cytosol] + H+ [cytosol] + Cd2+ [extracellular space]
   Genes: DACI_RS14630 and DACI_RS02405 and DACI_RS28935 and DACI_RS02225 and DACI_RS08610

2. FMNH2-dependent monooxygenase (sulfoacetate)
   O2 + FMNH2 + Sulfoacetate -> H2O + Glyoxalate + FMN + H+ + Sulfite  (cytosol)
   Genes: ssuD and ssuD

3. iron (II) transport via ABC system
   H2O [cytosol] + ATP [cytosol] + Fe2+ [extracellular space] -> ADP [cytosol] + Phosphate [cytosol] + H+ [cytosol] + Fe2+ [cytosol]
   Genes: feoB

4. phosphate-transporting ATPase, EC 3.6.3.27, 3.A.1.7.-, 7.3.2.1
   H2O [cytosol] + ATP [cytosol] + Phosphate [extracellular space] <-> ADP [cytosol] + 2 Phosphate [cytosol] + H+ [cytosol]
   Genes: pstS and pstB and pstC and pstA

5. K(+)-importing ATPase, EC 3.6.3.10, 3.6.3.12, 7.2.2.d
   H2O [cytosol] + ATP [cytosol] + K+ [extracellular space] -> ADP [cytosol] + Phosphate [cytosol] + H+ [cytosol] + K+ [cytosol]
   Genes: kdpB or kdpA or kdpC

6. FMN-dependent monooxygenase (taurine), EC 1.14.14.5
   O2 + Taurine + FMNH2 -> H2O + FMN + H+ + Sulfite + Aminoacetaldehyde  (cytosol)
   Genes: ssuD and ssuD

7. sulfate-transporting ATPase, EC 3.6.3.25
   H2O [cytosol] + ATP [cytosol] + Sulfate [extracellular space] -> ADP [cytosol] + Phosphate [cytosol] + Sulfate [cytosol] + H+ [cytosol]
   Genes: DACI_RS23075 and cysT and cysW and DACI_RS23360 and DACI_RS23090

8. ATP phosphohydrolase (ferric-ion-transporting), EC 3.6.3.30, 7.2.2.e
   H2O [cytosol] + ATP [cytosol] + fe3 [extracellular space] -> ADP [cytosol] + Phosphate [cytosol] + H+ [cytosol] + fe3 [cytosol]

9. Mercury (Hg+2) ABC transporter
   H2O [cytosol] + ATP [cytosol] + Hg2+ [cytosol] -> ADP [cytosol] + Phosphate [cytosol] + H+ [cytosol] + Hg2+ [extracellular space]
   Genes: DACI_RS14630 and DACI_RS02405 and DACI_RS28935 and DACI_RS02225 and DACI_RS08610

10. FMNH2-dependent monooxygenase (ethanesulfonate)
   O2 + FMNH2 + ethanesulfonate -> H2O + FMN + H+ + Acetaldehyde + Sulfite  (cytosol)
   Genes: ssuD and ssuD

11. thiosulfate transport via ABC system, EC 3.6.3.25, 7.3.2.d
   H2O [cytosol] + ATP [cytosol] + H2S2O3 [extracellular space] -> ADP [cytosol] + Phosphate [cytosol] + H+ [cytosol] + H2S2O3 [cytosol]
   Genes: (DACI_RS23090 and DACI_RS23360) or DACI_RS23075

12. FMNH2-dependent monooxygenase, EC 1.14.14.5
   O2 + FMNH2 + Isethionate -> H2O + FMN + H+ + Sulfite + Glycolaldehyde  (cytosol)
   Genes: ssuD and ssuD

Subsystem: Inorganic Ion Transport and Metabolism